Porphyrin and chlorophyll metabolism in Campylobacter jejuni
Subsystem of 2572075.3 (emmamglass/PATHGENN), a genome-scale metabolic model of Campylobacter jejuni. It holds 14 reactions and 18 genes.
The model file names no subsystems; reactions are grouped by the subsystem or pathway that their identifiers have in BiGG, VMH, KEGG or MetaCyc, so a group may be only a fragment of its pathway.
Identifiers like fpa:FPR_29210 are KEGG genes, often of other species, which seem to stand in for this genome's matching genes.

1. S-Adenosyl-L-Methionine:Cobalt-Precorrin-5B (C1)-Methyltransferase, EC 2.1.1.195
   S-Adenosyl-L-methionine + Cobalt-precorrin 5B ⇌ S-Adenosyl-homocysteine + Cobalt-precorrin 6 + H+  (cytosol)
   Genes: fpa:FPR_29210 or pth:PTH_0951 or fpr:FP2_02770

2. S-adenosyl-L-methionine:precorrin-4 C11 methyltransferase, EC 2.1.1.133
   Precorrin 4 + S-Adenosyl-L-methionine ⇌ Precorrin 5 + S-Adenosyl-homocysteine + H+  (cytosol)
   Genes: tme:Tmel_0702

3. Precorrin-4 C11-Methyltransferase, EC 2.1.1.133
   Cobalt-precorrin 4 + S-Adenosyl-L-methionine ⇌ Cobalt-precorrin 5 + S-Adenosyl-homocysteine  (cytosol)
   Genes: tme:Tmel_0702

4. Ferroxidase, Iron Ii:Oxygen Oxidoreductase, EC 1.16.3.1
   4 Fe2+ + O2 + 4 H+ ⇌ 4 fe3 + 2 H2O  (cytosol)
   Genes: msd:MYSTI_00116 or saci:Sinac_7157

5. FCLT, EC 4.99.1.1
   Protoporphyrin + Fe2+ ⇌ Heme + 2 H+  (cytosol)
   Genes: cjp:A911_02455

6. RXN-10642, EC 4.1.1.37
   UroporphyrinogenI + 4 H+ → CoproporphyrinogenI + 4 CO2  (cytosol)
   Genes: cjx:BN867_12370

7. L-threonine-O-3-phosphate carboxy-lyase, EC 4.1.1.81
   L-Threonine phosphate + H+ → (R)-1-Aminopropan-2-yl phosphate + CO2  (cytosol)
   Genes: drc:G0Q07_05775

8. (S)-4-Amino-5-oxopentanoate 4,5-aminomutase, EC 5.4.3.8
   L-Glutamate1-semialdehyde ⇌ 5-Aminolevulinate  (cytosol)
   Genes: cju:C8J_0800

9. 5-Aminolevulinate hydro-lyase(adding 5-aminolevulinate and, EC 4.2.1.24
   2 5-Aminolevulinate → 2 H2O + H+ + Porphobilinogen  (cytosol)
   Genes: cjj:CJJ81176_1013

10. (4-[2-carboxyethyl]-3-[carboxymethyl]pyrrol-2-yl)methyltransferase (hydrolysing), EC 2.5.1.61, 4.3.1.8
   4 Porphobilinogen + H2O → Hydroxymethylbilane + 4 NH3  (cytosol)
   Genes: cje:Cj0545

11. Hydroxymethylbilane hydro-lyase(cyclizing), EC 4.2.1.75
   Hydroxymethylbilane ⇌ H2O + UroporphyrinogenIII  (cytosol)
   Genes: cjn:ICDCCJ07001_1039

12. Uroporphyrinogen Iii Decarboxylase, EC 4.1.1.37
   UroporphyrinogenIII + 4 H+ → 4 CO2 + CoproporphyrinogenIII  (cytosol)
   Genes: cjx:BN867_12370

13. Coproporphyrinogen-Iii:S-Adenosyl-L-Methionine Oxidoreductase(Decarboxylating), EC 1.3.98.3, 1.3.99.22
   CoproporphyrinogenIII + 2 S-Adenosyl-L-methionine ⇌ 2 L-Methionine + ProtoporphyrinogenIX + 2 5'-Deoxyadenosine + 2 CO2  (cytosol)
   Genes: ccf:YSQ_02505 or cjl:PJ17_04840 or ccoh:SAMEA4530647_0698 or ckl:CKL_0899

14. Anaerobic Cobalt Chelatase, EC 4.99.1.3
   Co2+ + Sirohydrochlorin ⇌ Cobalt-precorrin 2 + 2 H+  (cytosol)
   Genes: kal:KALB_1452